Lactobacillus plantarum strain Nizo2535 (Tjmoutinho/Lactobacillus): Exchange and demand reactions
Organism: Lactiplantibacillus plantarum
101 reactions.

Boundary reactions, extracellular, both ways: H+; L-methionine R-oxide; Pb; Glycine; L-alanylglycine; ala-L-Thr-L; ala-L-glu-L; Salicin; Cd2+; GLUM; D-Fructose; Glycerol-3-phosphate; H2O; L-Glutamate; Na+; Cu2+; L-Arabinose; D-Mannitol; Cys-Gly; GLCN; NH3; Fe2+; Maltose; Glycerol; Gly-Met; Phosphate; L-Methionine; Choline sulfate; Zn2+; Choline; ala-L-asp-L; Sucrose; Dulcose; Gly-Phe; D-Serine; L-Serine; Xylose; Ferrichrome; D-Methionine; N-Acetyl-D-glucosamine; Butyro-betaine; Gly-Cys; Ursin; XAN; Gly-Gln; Allantoin; Riboflavin; Sorbitol; D-Alanine; Galactose; L-Malate; 2-Oxoglutarate; Cytosine; Mg; D-Mannose; Thiamin; L-Lactate; L-Lysine; BET; Gly-Tyr; fe3; Mn2+; Co2+; ARSENOBETAINE; L-Methionine S-oxide; Hg2+; Ala-Leu; gly-asp-L; D-Glucose; TRHL; D-Ribose; HYXN; crotonobetaine; gly-pro-L; Gly-Leu; BIOT; O2; gly-glu-L; Ala-Gln; Uracil; L-Glutamine; met-L-ala-L; gly-asn-L; K+; Ala-His; CELB; CO2; Cl-; Ca2+; Sulfate; Lanosterol; PAN; Folate; Nicotinamide ribonucleotide; Spermidine; L-Valine; L-Isoleucine; Heme; ocdca; Menaquinone 7.
Boundary reactions, cytosol, both ways: Biomass.